Pyrimidine catabolism in an organism or community that the file does not name
Subsystem of SRR9220358.asm1 (Gibbons-Lab/2021_microbiome_course_data), a genome-scale metabolic model of an organism or community that the file does not name. It holds 5 reactions and 3 genes.
The model file names no subsystems; reactions are grouped by the subsystem or pathway that their identifiers have in BiGG, VMH, KEGG or MetaCyc, so a group may be only a fragment of its pathway.

reaction | equation | compartment | EC | gene rule | PMID
DHPM1: Dihydropyrimidinase (5,6-dihydrouracil) | 5,6-dihydrouracil + H2O → N-Carbamoyl-beta-alanine + H+ | cytosol | 3.5.2.2 | k141_68_95 | -
UPPN: B-ureidopropionase | N-Carbamoyl-beta-alanine + H2O + 2 H+ → Beta-Alanine + CO2 + Ammonium | cytosol | 3.5.1.6 | - | -
DHPM2: Dihydropyrimidinase (dihydrothymine) | 5,6-Dihydrothymine + H2O → 3-Ureidoisobutyrate + H+ | cytosol | 3.5.2.2 | k141_68_95 | -
DURAD: Dihydrouracil dehydrogenase (NADP) | 5,6-dihydrouracil + NADP+ ⇌ H+ + NADPH + Uracil | cytosol | 1.3.1.2 | k141_64_86 or (k141_64_86 and k141_94_211) | -
DURAD2: Dihydrothymin dehydrogenase (NADP) | 5,6-Dihydrothymine + NADP+ ⇌ H+ + NADPH + Thymine | cytosol | 1.3.1.2 | k141_64_86 or (k141_64_86 and k141_94_211) | -

Genes: k141_68_95, k141_64_86, k141_94_211